One subsystem of GCA_009680455.1 (dienerlab/2026_strain_course), a genome-scale metabolic model of an organism or community that the file does not name: 4 reactions and 4 genes.

1. L-Glutamate:ammonia ligase (ADP-forming), EC 6.3.1.2
   NH3 + ATP + L-Glutamate => Phosphate + H+ + ADP + L-Glutamine  (cytosol)
   Genes: WKRD01000008_1_137 or WKRD01000014_1_14

2. L-Aspartate ammonia-lyase, EC 3.5.1.38, 3.5.1.1
   L-Aspartate => NH3 + Fumarate  (cytosol)
   Genes: WKRD01000005_1_25 or WKRD01000004_1_39

3. glutamine synthetase, putative, EC 6.3.1.2
   NH3 + ATP + Undecaprenyl-diphospho-N-acetylmuramoyl-(N-acetylglucosamine)-L-alanyl-D-glutamyl-L-lysyl-D-alanyl-D-alanine => Phosphate + H+ + ADP + Undecaprenyl-diphospho-N-acetylmuramoyl-(N-acetylglucosamine)-L-alanyl-D-glutaminyl-L-lysyl-D-alanyl-D-alanine  (cytosol)
   Genes: WKRD01000008_1_137 or WKRD01000014_1_14

4. glutamine synthetase, putative, EC 6.3.1.2
   NH3 + ATP + Undecaprenyl-diphospho-N-acetylmuramoyl--N-acetylglucosamine-L-ala-D-glu-meso-2-6-diaminopimeloyl-D-ala-D-ala => Phosphate + H+ + ADP + Undecaprenyl-diphospho-N-acetylmuramoyl-(N-acetylglucosamine)-L-alanyl-D-glutaminyl-meso-2,6-diaminopimeloyl-D-alanyl-D-alanine  (cytosol)
   Genes: WKRD01000008_1_137 or WKRD01000014_1_14

Subsystem: L-aspartate degradation III (anaerobic)